Pathway: Quorum sensing - Acetobacter pasteurianus IFO 3283-01
KEGG pathway apt02024
Organism: Acetobacter pasteurianus IFO 3283-01 (Prokaryotes > Bacteria > Alphaproteobacteria > Acetobacter)
The steps and any description are KEGG's general ones. This genome's genes are matched to them by orthology.
Class: Cellular Processes > Cellular community - prokaryotes

Quorum sensing (QS) is a regulatory system that allows bacteria to share information about cell density and adjust gene expression accordingly. All QS bacteria produce and release chemical signal molecules called autoinducers (AIs) that increase in concentration as a function of cell density. The most commonly studied AIs belong to one of the following three categories: acylated homoserine lactones, also referred to as AI-1, used by Gram-negative bacteria; peptide signals, used by Gram-positive bacteria; and AI-2, used by both Gram-negative and Gram-positive bacteria. QS can be divided into at least 4 steps: production of AIs by the bacterial cell; release of AIs, either actively or passively, into the surrounding environment; recognition of AIs by specific receptors; and leading to changes in gene regulation once they exceed a threshold concentration. The processes controlled by QS include virulence, competence, conjugation, antibiotic production, motility, sporulation, and biofilm formation.

## Interactions and regulation (reference wiring, genes placed by orthology)
- Succinate semialdehyde inhibits iclR.

## Genes
- hfq (APA01_17480): RNA-binding protein Hfq [K03666]
- APA01_12230: anthranilate synthase component I [K01657; EC 4.1.3.27]
- APA01_12220: anthranilate synthase component II [K01658; EC 4.1.3.27]
- APA01_19150: 2-dehydro-3-deoxyphosphoheptonate aldolase [K01626; EC 2.5.1.54]
- kdpE (APA01_40540): two component response regulator KdpE [K07667]
- kdpE (APA01_43140): two component response regulator KdpE [K07667]
- trbL (APA01_23890): conjugal transfer protein TrbL [K07344]
- trbF (APA01_23880): conjugal transfer protein TrbF [K20531]
- trbG (APA01_23870): conjugal transfer protein TrbG [K20532]
- trbI (APA01_23840): conjugal transfer protein TrbI [K20533]
- APA01_01860: spermidine/putrescine transporter substrate-binding periplasmic protein [K02055]
- APA01_22190: transporter substrate-binding periplasmic protein [K02055]
- APA01_22140: transporter permease protein [K02053]
- APA01_22150: transporter permease protein [K02054]
- APA01_22180: transporter permease protein [K02054]
- APA01_01870: spermidine/putrescine transporter ATP-binding protein [K02052]
- APA01_22200: polyamine/opine/phosphonate or spermidine/putrescine transporter ATP-binding protein [K02052]
- iclR (APA01_16230): transcriptional regulator IclR family [K20539]
- fur (APA01_22640): transcriptional regulator Fur [K09823]
- ribD (APA01_18580): riboflavin biosynthesis protein RibD [K11752; EC 3.5.4.26, 1.1.1.193]
- nodT (APA01_01420): secretion system type I outer membrane efflux pump lipoprotein NodT [K18139]
- nodT (APA01_09220): secretion system type I outer membrane efflux pump lipoprotein NodT [K18139]
- nodT (APA01_09620): secretion system type I outer membrane efflux pump lipoprotein NodT [K18139]
- APA01_10350: dipeptide transporter substrate-binding periplasmic protein [K02035]
- APA01_15090: dipeptide transporter substrate-binding periplasmic protein [K02035]
- oppB (APA01_15110): oligopeptide transporter permease protein OppB [K02033]
- oppC (APA01_15100): oligopeptide transporter permease protein OppC [K02034]
- oppD (APA01_15120): oligopeptide transporter ATP-binding protein OppD [K02031]
- oppF (APA01_15130): oligopeptide transporter ATP-binding protein OppF [K02032]
- yidC (APA01_06660): translocase inner membrane component YidC [K03217]
- secD (APA01_10580): protein translocase membrane subunit SecD [K12257]
- secE (APA01_01130): protein translocase subunit SecE [K03073]
- secG (APA01_12260): protein translocase subunit SecG [K03075]
- secY (APA01_09510): protein translocase subunit SecY [K03076]
- yajC (APA01_18340): protein translocase subunit YajC [K03210]
- secA (APA01_26290): protein translocase subunit SecA [K03070; EC 7.4.2.8]
- ftsY (APA01_24640): cell division protein FtsY [K03110]
- secB (APA01_07990): protein translocase subunit SecB [K03071]
- ffh_srp54 (APA01_17180): signal recognition particle GTPase FFH/SRP54 [K03106; EC 3.6.5.4]
- APA01_15180: phospholipase C [K01114; EC 3.1.4.3]

## Compounds on the reference map, across all species
Oxygen; Orthophosphate; Sulfate; Succinate semialdehyde; 4-Aminobutanoate; L-Noradrenaline; L-Adrenaline; L-Fucose; N-Butyryl-L-homoserine lactone; N-(3-Oxooctanoyl)homoserine lactone; N-Heptanoylhomoserine lactone; N-(3-Hydroxy-7-cis-tetradecenoyl)homoserine lactone; 2-Heptyl-3-hydroxy-quinolone; AI-2; 3',5'-Cyclic diGMP; CAI-1; N-Acyl-L-homoserine lactone; cis-11-Methyl-2-dodecenoic acid; 2-Heptyl-4(1H)-quinolone; N-(4-Coumaroyl)-L-homoserine lactone; (4S)-4-Hydroxy-5-phosphooxypentane-2,3-dione; N-(3-Hydroxybutanoyl)-L-homoserine lactone; N-Hexanoyl-L-homoserine lactone; N-(3-Oxohexanoyl)-L-homoserine lactone; N-Octanoyl-L-homoserine lactone; N-3-Hydroxyoctanoyl-L-homoserine lactone; N-3-Oxo-dodecanoyl-L-homoserine lactone; cis-2-Dodecenoic acid; AIP-1; CSP; CSP; Blp; SHP2; SHP3; cCF10; iCF10; cAD1; iAD1; ComX pheromone; PhrA pentapeptide; PhrC pentapeptide; PhrE pentapeptide; PhrF pentapeptide; PhrG pentapeptide; PhrH pentapeptide; PhrK pentapeptide; NprX peptide; PapR peptide; AIP-2; AIP-3; AIP-4; AgrD peptide; AgrD1 peptide; GBAP; R-THMF

## Related pathways
- Flagellar assembly
